L_lactis_3A (DriesClose/Validation-PaRMMoSaHN): TCA cycle VI (Helicobacter)
Organism: an organism or community that the file does not name
22 reactions and 7 genes.

1. acetyl-CoA:oxaloacetate C-acetyltransferase (thioester-hydrolysing), EC 2.3.3.3, 2.3.3.16, 2.3.3.1, 4.1.3.7
   H2O + Acetyl-CoA + Oxaloacetate → H+ + CoA + Citrate  (cytosol)
   Genes: EABAIN_03345
   KEGG R00351; MetaNetX MNXR96920

2. citrate hydroxymutase, EC 4.2.1.3, 4.2.1.4
   Citrate ⇌ Isocitrate  (cytosol)
   Genes: EABAIN_03350
   KEGG R01324; MetaNetX MNXR95384

3. Isocitrate:NADP+ oxidoreductase (decarboxylating), EC 1.1.1.42
   NADP + Isocitrate → CO2 + 2-Oxoglutarate + NADPH  (cytosol)
   Genes: EABAIN_03355
   KEGG R00267; MetaNetX MNXR100781

4. Isocitrate:NADP+ oxidoreductase (decarboxylating), EC 1.1.1.42
   NADP + Isocitrate ⇌ H+ + NADPH + Oxalosuccinate  (cytosol)
   Genes: EABAIN_03355
   KEGG R01899; MetaNetX MNXR105340

5. oxalosuccinate carboxy-lyase (2-oxoglutarate-forming), EC 1.1.1.42
   H+ + Oxalosuccinate → CO2 + 2-Oxoglutarate  (cytosol)
   Genes: EABAIN_03355
   KEGG R00268; MetaNetX MNXR105305

6. Isocitrate:NADP+ oxidoreductase, EC 1.1.1.42
   NADP + D-threo-Isocitric acid ⇌ H+ + NADPH + Oxalosuccinate  (cytosol)
   Genes: EABAIN_03355

7. Isocitrate:NADP+ oxidoreductase, EC 1.1.1.42
   NADP + D-erythro-Isocitric acid ⇌ H+ + NADPH + Oxalosuccinate  (cytosol)
   Genes: EABAIN_03355

8. isocitrate hydro-lyase (cis-aconitate-forming), EC 4.2.1.3, 4.2.1.4
   Isocitrate ⇌ H2O + cis-Aconitate  (cytosol)
   Genes: EABAIN_03350
   KEGG R01900; MetaNetX MNXR95387

9. citrate hydro-lyase (cis-aconitate-forming), EC 4.2.1.3, 4.2.1.4
   Citrate ⇌ H2O + cis-Aconitate  (cytosol)
   Genes: EABAIN_03350
   KEGG R01325; MetaNetX MNXR95386

10. isocitrate hydro-lyase (cis-aconitate-forming), EC 4.2.1.3, 4.2.1.4
   D-threo-Isocitric acid ⇌ H2O + cis-Aconitate  (cytosol)
   Genes: EABAIN_03350

11. isocitrate hydro-lyase (cis-aconitate-forming), EC 4.2.1.3, 4.2.1.4
   D-erythro-Isocitric acid ⇌ H2O + cis-Aconitate  (cytosol)
   Genes: EABAIN_03350

12. citrate hydroxymutase, EC 4.2.1.3, 4.2.1.4
   Citrate ⇌ D-threo-Isocitric acid  (cytosol)
   Genes: EABAIN_03350

13. Isocitrate:NADP+ oxidoreductase (decarboxylating), EC 1.1.1.42
   NADP + D-threo-Isocitric acid → CO2 + 2-Oxoglutarate + NADPH  (cytosol)
   Genes: EABAIN_03355

14. citrate hydroxymutase, EC 4.2.1.3, 4.2.1.4
   Citrate ⇌ D-erythro-Isocitric acid  (cytosol)
   Genes: EABAIN_03350

15. Isocitrate:NADP+ oxidoreductase (decarboxylating), EC 1.1.1.42
   NADP + D-erythro-Isocitric acid → CO2 + 2-Oxoglutarate + NADPH  (cytosol)
   Genes: EABAIN_03355

16. (S)-malate hydro-lyase (fumarate-forming), EC 4.2.1.2
   L-Malate ⇌ H2O + Fumarate  (cytosol)
   KEGG R01082; MetaNetX MNXR99705

17. fumarate reductase, EC 1.3.5.1
   Fumarate + Menaquinol 8 → Succinate + Menaquinone 8  (cytosol)
   Genes: (EABAIN_02060 or EABAIN_06650 or EABAIN_06655) and EABAIN_06000

18. fumarate reductase complex (i.e. FRD, involved in anaerobic respiration, repressed in aerobic respiration), EC 1.3.5.1
   Succinate + Ubiquinone-8 → Fumarate + Ubiquinol-8  (cytosol)

19. fumarate reductase, EC 1.3.5.1
   Fumarate + 2-Demethylmenaquinol 8 → Succinate + 2-Demethylmenaquinone 8  (cytosol)
   Genes: (EABAIN_02060 or EABAIN_06650 or EABAIN_06655) and EABAIN_06000

20. Succinic dehydrogenase, EC 1.3.5.1
   Succinate + Ubiquinone-6 → Fumarate + Ubiquinol-6  (cytosol)

21. succinate dehydrogenase (menaquinol 7:0 proton), EC 1.3.5.1
   Fumarate [cytosol] + mql7 [extracellular space] ⇌ Succinate [cytosol] + Menaquinone 7 [extracellular space]
   Genes: (EABAIN_02060 or EABAIN_06650 or EABAIN_06655) and EABAIN_06000

22. succinate dehydrogenase (methylmenaquinol 7: 0proton), EC 1.3.5.1
   Fumarate [cytosol] + methymenaquinol 7 [extracellular space] → Succinate [cytosol] + methylmenaquinone 7 [extracellular space]
   Genes: (EABAIN_02060 or EABAIN_06650 or EABAIN_06655) and EABAIN_06000

Genes: EABAIN_03355, EABAIN_03345, EABAIN_03350, EABAIN_02060, EABAIN_06650, EABAIN_06655, EABAIN_06000